A KEGG organism pathway
Organism: Conchiformibius kuhniae (Prokaryotes > Bacteria > Betaproteobacteria > Conchiformibius) (part 2 of 2)
Genes are placed on KEGG's reference pathway by orthology. The organism may not use every step.

Further reactions
Glycine <=> Ammonia. Glycine + Tetrahydrofolate + NAD+ <=> 5,10-Methylenetetrahydrofolate + Ammonia + CO2 + NADH + H+ (R01221, EC 1.4.1.27). Catalysed by glycine cleavage system P protein (glycine dehydrogenase): gcvP (LVJ77_07425); dihydrolipoyl dehydrogenase: lpdA (LVJ77_02030), LVJ77_06370; glycine cleavage system T protein (aminomethyltransferase): gcvT (LVJ77_07840); glycine cleavage system H protein: gcvH (LVJ77_08440).
Demethylmenaquinol <=> Menaquinol. Demethylmenaquinol + S-Adenosyl-L-methionine <=> Menaquinol + S-Adenosyl-L-homocysteine (R09736, EC 2.1.1.163). Catalysed by demethylmenaquinone methyltransferase / 2-methoxy-6-polyprenyl-1,4-benzoquinol methylase: ubiE.
D-Mannose 6-phosphate <=> D-Mannose 1-phosphate (R01818, EC 5.4.2.8). Catalysed by phosphomannomutase: LVJ77_02895.
Uroporphyrinogen III <=> Precorrin 2. 2 S-Adenosyl-L-methionine + Uroporphyrinogen III <=> 2 S-Adenosyl-L-homocysteine + Precorrin 2 (R03194, EC 2.1.1.107). Catalysed by uroporphyrin-III C-methyltransferase: LVJ77_02380.
Anthraniloyl-CoA <=> 2-Methylquinolin-4-ol. Anthraniloyl-CoA + 2 Malonyl-CoA <=> 2-Methylquinolin-4-ol + 3 CO2 + 3 CoA (R12049, EC 2.3.1.-). Catalysed by acyl carrier protein: acpP (LVJ77_08940), LVJ77_10590, LVJ77_10595.
Indoleglycerol phosphate <=> Indole. Indoleglycerol phosphate <=> Indole + D-Glyceraldehyde 3-phosphate (R02340, EC 4.2.1.20). Catalysed by tryptophan synthase alpha chain: trpA.
L-Methionine <=> S-Adenosyl-L-methionine. Orthophosphate + Diphosphate + S-Adenosyl-L-methionine <=> ATP + L-Methionine + H2O (R00177, EC 2.5.1.6). Catalysed by S-adenosylmethionine synthetase: metK (LVJ77_01970).
3-Methyl-2-oxobutanoic acid <=> 2-Dehydropantoate. 5,10-Methylenetetrahydrofolate + 3-Methyl-2-oxobutanoic acid + H2O <=> Tetrahydrofolate + 2-Dehydropantoate (R01226, EC 2.1.2.11). Catalysed by 3-methyl-2-oxobutanoate hydroxymethyltransferase: panB (LVJ77_11240).
L-Aspartate <=> beta-Alanine. L-Aspartate <=> beta-Alanine + CO2 (R00489, EC 4.1.1.11). Catalysed by aspartate 1-decarboxylase: panD (LVJ77_01060).
Chorismate <=> Prephenate (R01715, EC 5.4.99.5). Catalysed by chorismate mutase / prephenate dehydratase: pheA (LVJ77_00915).
Prephenate <=> Phenylpyruvate. Prephenate <=> Phenylpyruvate + H2O + CO2 (R01373, EC 4.2.1.51). Catalysed by chorismate mutase / prephenate dehydratase: pheA.
Phenylpyruvate <=> L-Phenylalanine. L-Phenylalanine + 2-Oxoglutarate <=> Phenylpyruvate + L-Glutamate (R00694, EC 2.6.1.9). Catalysed by histidinol-phosphate aminotransferase: hisC.
L-Arogenate <=> L-Phenylalanine. L-Arogenate <=> L-Phenylalanine + H2O + CO2 (R00691, EC 4.2.1.51). Catalysed by chorismate mutase / prephenate dehydratase: pheA.
L-Glutamate + L-Cysteine => gamma-L-Glutamyl-L-cysteine. ATP + L-Glutamate + L-Cysteine <=> ADP + Orthophosphate + gamma-L-Glutamyl-L-cysteine (R00894, EC 6.3.2.2). Catalysed by glutamate---cysteine ligase: gshA (LVJ77_10470).
trans,trans-Farnesyl diphosphate <=> di-trans,poly-cis-Undecaprenyl diphosphate. trans,trans-Farnesyl diphosphate + 8 Isopentenyl diphosphate <=> di-trans,poly-cis-Undecaprenyl diphosphate + 8 Diphosphate (R06447, EC 2.5.1.31). Catalysed by undecaprenyl diphosphate synthase: uppS (LVJ77_07850).
Acyl-carrier protein + Malonyl-CoA <=> Malonyl-[acyl-carrier protein]. Malonyl-CoA + Acyl-carrier protein <=> CoA + Malonyl-[acyl-carrier protein] (R01626, EC 2.3.1.39). Catalysed by [acyl-carrier-protein] S-malonyltransferase: fabD (LVJ77_04715).
Acetyl-CoA <=> Malonyl-CoA. ATP + Acetyl-CoA + HCO3- <=> ADP + Orthophosphate + Malonyl-CoA (R00742, EC 6.4.1.2). Catalysed by acetyl-CoA carboxylase, biotin carboxylase subunit: accC (LVJ77_03565); acetyl-CoA carboxylase carboxyl transferase subunit beta: accD (LVJ77_03675); acetyl-CoA carboxylase biotin carboxyl carrier protein: accB (LVJ77_03585).
Malonyl-CoA <=> Dodecanoyl-[acyl-carrier protein]. Malonyl-CoA + Acetyl-CoA <=> Dodecanoyl-[acyl-carrier protein] (R11671). Catalysed by 3-oxoacyl-[acyl-carrier protein] reductase: fabG (LVJ77_04720), fabG (LVJ77_10865); enoyl-[acyl-carrier protein] reductase I: fabI (LVJ77_05160); [acyl-carrier-protein] S-malonyltransferase: fabD.
Pyruvate <=> Phosphoenolpyruvate. ATP + Pyruvate <=> ADP + Phosphoenolpyruvate (R00200, EC 2.7.1.40). Catalysed by pyruvate kinase: pyk (LVJ77_04290).
Pyruvate <=> Acetyl-CoA. Pyruvate + CoA + NAD+ <=> Acetyl-CoA + CO2 + NADH + H+ (R00209, EC 1.2.1.104). Catalysed by pyruvate dehydrogenase E1 component: aceE (LVJ77_12040); dihydrolipoyl dehydrogenase: lpdA, LVJ77_06370; pyruvate dehydrogenase E2 component (dihydrolipoyllysine-residue acetyltransferase): aceF (LVJ77_02485).
4-Coumarate <=> 4-Hydroxystyrene. 4-Coumarate <=> 4-Hydroxystyrene + CO2 (R02952, EC 4.1.1.102). Catalysed by flavin prenyltransferase: LVJ77_11540.
L-Tyrosine <=> 3-(4-Hydroxyphenyl)pyruvate. L-Tyrosine + 2-Oxoglutarate <=> 3-(4-Hydroxyphenyl)pyruvate + L-Glutamate (R00734, EC 2.6.1.9). Catalysed by histidinol-phosphate aminotransferase: hisC.
Dimethylallyl diphosphate <=> tRNA containing 6-isopentenyladenosine. Dimethylallyl diphosphate + tRNA adenine <=> Diphosphate + tRNA containing 6-isopentenyladenosine (R01122, EC 2.5.1.75). Catalysed by tRNA dimethylallyltransferase: miaA (LVJ77_03335).
Dimethylallyl diphosphate <=> 1-Hydroxy-2-methyl-2-butenyl 4-diphosphate. Dimethylallyl diphosphate + 2 Oxidized ferredoxin + H2O <=> 1-Hydroxy-2-methyl-2-butenyl 4-diphosphate + 2 Reduced ferredoxin + 2 H+ (R08210, EC 1.17.7.4). Catalysed by 4-hydroxy-3-methylbut-2-en-1-yl diphosphate reductase: ispH.
L-Valine <=> 3-Methyl-2-oxobutanoic acid. L-Valine + Pyruvate <=> 3-Methyl-2-oxobutanoic acid + L-Alanine (R01215, EC 2.6.1.66). Catalysed by valine--pyruvate aminotransferase: LVJ77_00500.
2-Oxoglutarate <=> Succinyl-CoA. 2-Oxoglutarate + CoA + NAD+ <=> Succinyl-CoA + CO2 + NADH + H+ (R08549, EC 1.2.1.105). Catalysed by dihydrolipoyl dehydrogenase: lpdA, LVJ77_06370; 2-oxoglutarate dehydrogenase E2 component (dihydrolipoamide succinyltransferase): odhB (LVJ77_02120).
N-Acetyl-L-glutamate <=> N-Acetyl-L-glutamate 5-phosphate. ATP + N-Acetyl-L-glutamate <=> ADP + N-Acetyl-L-glutamate 5-phosphate (R02649, EC 2.7.2.8). Catalysed by acetylglutamate kinase: LVJ77_00545.
Uroporphyrinogen I <=> Coproporphyrinogen I. Uroporphyrinogen I <=> Coproporphyrinogen I + 4 CO2 (R04972, EC 4.1.1.37). Catalysed by uroporphyrinogen decarboxylase: hemE.
Heme <=> Biliverdin-IX-delta. Heme + 3 Reduced acceptor + 3 Oxygen <=> Biliverdin-IX-delta + CO + Fe2+ + 3 Acceptor + 3 H2O (R11816, EC 1.14.99.58). Catalysed by heme oxygenase (biliverdin-IX-beta and delta-forming): LVJ77_07805.
L-Serine <=> Pyruvate. L-Serine <=> Pyruvate + Ammonia (R00220, EC 4.3.1.19). Catalysed by threonine dehydratase: ilvA (LVJ77_01220).
L-Serine <=> O-Phospho-L-serine. O-Phospho-L-serine + H2O <=> L-Serine + Orthophosphate (R00582, EC 3.1.3.3). Catalysed by phosphoserine phosphatase: serB (LVJ77_11575).
O-Phospho-L-serine <=> 3-Phosphonooxypyruvate. O-Phospho-L-serine + 2-Oxoglutarate <=> 3-Phosphonooxypyruvate + L-Glutamate (R04173, EC 2.6.1.52). Catalysed by phosphoserine aminotransferase: serC (LVJ77_10000).
2-(2'-Methylthio)ethylmalic acid <=> 3-(2'-Methylthio)ethylmalic acid (R08620, EC 4.2.1.170). Catalysed by 3-isopropylmalate/(R)-2-methylmalate dehydratase large subunit: leuC.
L-Homocysteine <=> L-Methionine. 5-Methyltetrahydropteroyltri-L-glutamate + L-Homocysteine <=> Tetrahydropteroyltri-L-glutamate + L-Methionine (R04405, EC 2.1.1.14). Catalysed by 5-methyltetrahydropteroyltriglutamate--homocysteine methyltransferase: metE (LVJ77_12505).
2-Phospho-D-glycerate <=> Phosphoenolpyruvate. 2-Phospho-D-glycerate <=> Phosphoenolpyruvate + H2O (R00658, EC 4.2.1.11). Catalysed by enolase 1/2/3: eno (LVJ77_03390).
2-Phospho-D-glycerate <=> 3-Phospho-D-glycerate (R01518, EC 5.4.2.11). Catalysed by 2,3-bisphosphoglycerate-dependent phosphoglycerate mutase: LVJ77_08290.
Ammonia <=> L-Glutamine. L-Glutamine + H2O <=> L-Glutamate + Ammonia (R00256, EC 6.3.5.5). Catalysed by carbamoyl-phosphate synthase large subunit: carB; carbamoyl-phosphate synthase small subunit: carA.
L-Proline <=> (S)-1-Pyrroline-5-carboxylate. L-Proline + NAD+ <=> (S)-1-Pyrroline-5-carboxylate + NADH + H+ (R01248, EC 1.5.1.2). Catalysed by pyrroline-5-carboxylate reductase: proC (LVJ77_08380).
L-Proline <=> (S)-1-Pyrroline-5-carboxylate. L-Proline + NADP+ <=> (S)-1-Pyrroline-5-carboxylate + NADPH + H+ (R01251, EC 1.5.1.2). Catalysed by pyrroline-5-carboxylate reductase: proC.
L-Proline <=> (S)-1-Pyrroline-5-carboxylate. L-Proline + Quinone <=> (S)-1-Pyrroline-5-carboxylate + Hydroquinone (R01253, EC 1.5.5.2). Catalysed by RHH-type transcriptional regulator, proline utilization regulon repressor / proline dehydrogenase / delta 1-pyrroline-5-carboxylate dehydrogenase: putA (LVJ77_04655), putA (LVJ77_11625).
ATP + Glycerol <=> ADP + sn-Glycerol 3-phosphate (R00847, EC 2.7.1.30). Catalysed by glycerol kinase: glpK (LVJ77_01625).
CDP-diacylglycerol <=> Phosphatidylserine. CDP-diacylglycerol + L-Serine <=> CMP + Phosphatidylserine (R01800, EC 2.7.8.8). Catalysed by CDP-diacylglycerol---serine O-phosphatidyltransferase: pssA (LVJ77_10050).
Phosphatidate <=> CDP-diacylglycerol. CTP + Phosphatidate <=> Diphosphate + CDP-diacylglycerol (R01799, EC 2.7.7.41). Catalysed by phosphatidate cytidylyltransferase: LVJ77_08400.
Phosphatidate <=> 1-Acyl-sn-glycerol 3-phosphate. Phosphatidate + CoA <=> 1-Acyl-sn-glycerol 3-phosphate + Acyl-CoA (R02241, EC 2.3.1.51). Catalysed by 1-acyl-sn-glycerol-3-phosphate acyltransferase: LVJ77_06675.
1,2-Diacyl-sn-glycerol <=> Phosphatidate. ATP + 1,2-Diacyl-sn-glycerol <=> ADP + Phosphatidate (R02240, EC 2.7.1.107). Catalysed by diacylglycerol kinase (ATP): LVJ77_00720.
ADP <=> ATP. ATP + NDP <=> ADP + Nucleoside triphosphate (R00331, EC 2.7.4.6). Catalysed by nucleoside-diphosphate kinase: ndk (LVJ77_01225).
N-Acetyl-L-glutamate 5-semialdehyde <=> N-Acetyl-L-glutamate 5-phosphate. N-Acetyl-L-glutamate 5-semialdehyde + Orthophosphate + NADP+ <=> N-Acetyl-L-glutamate 5-phosphate + NADPH + H+ (R03443, EC 1.2.1.38). Catalysed by N-acetyl-gamma-glutamyl-phosphate reductase: argC (LVJ77_10460).
S-Adenosylmethioninamine + Putrescine <=> Spermidine. S-Adenosylmethioninamine + Putrescine <=> 5'-Methylthioadenosine + Spermidine (R01920, EC 2.5.1.16). Catalysed by spermidine synthase: LVJ77_05665, LVJ77_11250.
sn-Glycerol 3-phosphate <=> Glycerone phosphate. sn-Glycerol 3-phosphate + FAD <=> Glycerone phosphate + FADH2 (R00848, EC 1.1.5.3). Catalysed by glycerol-3-phosphate dehydrogenase: LVJ77_01630.
D-Ribulose 5-phosphate <=> D-Xylulose 5-phosphate (R01529, EC 5.1.3.1). Catalysed by ribulose-phosphate 3-epimerase: rpe (LVJ77_04120).
2-Polyprenyl-6-methoxy-1,4-benzoquinone <=> 2-Polyprenyl-3-methyl-6-methoxy-1,4-benzoquinone. 2-Polyprenyl-6-methoxy-1,4-benzoquinone + S-Adenosyl-L-methionine <=> 2-Polyprenyl-3-methyl-6-methoxy-1,4-benzoquinone + S-Adenosyl-L-homocysteine (R08774). Catalysed by demethylmenaquinone methyltransferase / 2-methoxy-6-polyprenyl-1,4-benzoquinol methylase: ubiE.
D-Fructose 1,6-bisphosphate <=> Glycerone phosphate + D-Glyceraldehyde 3-phosphate (R01068, EC 4.1.2.13). Catalysed by fructose-bisphosphate aldolase, class II: fba (LVJ77_04740).
D-Glyceraldehyde 3-phosphate <=> 3-Phospho-D-glyceroyl phosphate. D-Glyceraldehyde 3-phosphate + Orthophosphate + NAD+ <=> 3-Phospho-D-glyceroyl phosphate + NADH + H+ (R01061, EC 1.2.1.12). Catalysed by glyceraldehyde 3-phosphate dehydrogenase (phosphorylating): gap (LVJ77_07975).
D-Glyceraldehyde 3-phosphate + D-Fructose 6-phosphate <=> D-Erythrose 4-phosphate + D-Xylulose 5-phosphate. D-Fructose 6-phosphate + D-Glyceraldehyde 3-phosphate <=> D-Erythrose 4-phosphate + D-Xylulose 5-phosphate (R01067, EC 2.2.1.1). Catalysed by transketolase: tkt (LVJ77_12180).
D-Glyceraldehyde 3-phosphate + Sedoheptulose 7-phosphate <=> D-Xylulose 5-phosphate + D-Ribose 5-phosphate. Sedoheptulose 7-phosphate + D-Glyceraldehyde 3-phosphate <=> D-Ribose 5-phosphate + D-Xylulose 5-phosphate (R01641, EC 2.2.1.1). Catalysed by transketolase: tkt.
D-Ribose 5-phosphate <=> 5-Phospho-alpha-D-ribose 1-diphosphate. ATP + D-Ribose 5-phosphate <=> AMP + 5-Phospho-alpha-D-ribose 1-diphosphate (R01049, EC 2.7.6.1). Catalysed by ribose-phosphate pyrophosphokinase: LVJ77_10675.
D-Ribose 5-phosphate <=> D-Ribulose 5-phosphate (R01056, EC 5.3.1.6). Catalysed by ribose 5-phosphate isomerase A: rpiA (LVJ77_08970).
D-Glyceraldehyde 3-phosphate + Sedoheptulose 7-phosphate <=> D-Erythrose 4-phosphate + D-Fructose 6-phosphate. Sedoheptulose 7-phosphate + D-Glyceraldehyde 3-phosphate <=> D-Erythrose 4-phosphate + D-Fructose 6-phosphate (R08575, EC 2.2.1.2). Catalysed by transaldolase: tal (LVJ77_00995).
2-Oxoadipate <=> Glutaryl-CoA. 2-Oxoadipate + CoA + NAD+ <=> Glutaryl-CoA + CO2 + NADH + H+ (R01933, EC 1.2.1.-). Catalysed by dihydrolipoyl dehydrogenase: lpdA, LVJ77_06370; 2-oxoglutarate dehydrogenase E2 component (dihydrolipoamide succinyltransferase): odhB.
Indole <=> L-Tryptophan. L-Serine + Indole <=> L-Tryptophan + H2O (R00674, EC 4.2.1.20). Catalysed by tryptophan synthase alpha chain: trpA.
L-Arginine <=> Agmatine. L-Arginine <=> Agmatine + CO2 (R00566, EC 4.1.1.19). Catalysed by arginine decarboxylase: speA (LVJ77_02190).
Agmatine <=> Putrescine. Agmatine + H2O <=> Putrescine + Urea (R01157, EC 3.5.3.11). Catalysed by agmatinase: speB (LVJ77_02595).
Prephenate <=> 3-(4-Hydroxyphenyl)pyruvate. Prephenate + NAD+ <=> 3-(4-Hydroxyphenyl)pyruvate + CO2 + NADH + H+ (R01728, EC 1.3.1.12). Catalysed by prephenate dehydrogenase: LVJ77_04435.
Isocitrate <=> Oxalosuccinate. Isocitrate + NADP+ <=> Oxalosuccinate + NADPH + H+ (R01899, EC 1.1.1.42). Catalysed by isocitrate dehydrogenase: icd (LVJ77_00455).
Oxalosuccinate <=> 2-Oxoglutarate. Oxalosuccinate <=> 2-Oxoglutarate + CO2 (R00268, EC 1.1.1.42). Catalysed by isocitrate dehydrogenase: icd.
alpha-D-Glucose 6-phosphate <=> beta-D-Glucose 6-phosphate (R02739, EC 5.3.1.9). Catalysed by glucose-6-phosphate isomerase: pgi (LVJ77_09655).
beta-D-Glucose 6-phosphate <=> D-Glucono-1,5-lactone 6-phosphate. beta-D-Glucose 6-phosphate + NADP+ <=> D-Glucono-1,5-lactone 6-phosphate + NADPH + H+ (R02736, EC 1.1.1.363, 1.1.1.49). Catalysed by glucose-6-phosphate 1-dehydrogenase: zwf (LVJ77_09620).
D-Glucono-1,5-lactone 6-phosphate <=> 6-Phospho-D-gluconate. D-Glucono-1,5-lactone 6-phosphate + H2O <=> 6-Phospho-D-gluconate (R02035, EC 3.1.1.31). Catalysed by 6-phosphogluconolactonase: pgl (LVJ77_06745).
6-Phospho-D-gluconate <=> D-Ribulose 5-phosphate. 6-Phospho-D-gluconate + NADP+ <=> D-Ribulose 5-phosphate + CO2 + NADPH + H+ (R01528, EC 1.1.1.44). Catalysed by 6-phosphogluconate dehydrogenase: gnd (LVJ77_03460).
6-Phospho-D-gluconate <=> D-Ribulose 5-phosphate. 6-Phospho-D-gluconate + NAD+ <=> D-Ribulose 5-phosphate + CO2 + NADH + H+ (R10221, EC 1.1.1.343). Catalysed by 6-phosphogluconate dehydrogenase: gnd.
beta-D-Glucose 6-phosphate <=> D-Glucono-1,5-lactone 6-phosphate. beta-D-Glucose 6-phosphate + NAD+ <=> D-Glucono-1,5-lactone 6-phosphate + NADH + H+ (R10907, EC 1.1.1.363). Catalysed by glucose-6-phosphate 1-dehydrogenase: zwf.
alpha-D-Glucose 6-phosphate <=> beta-D-Fructose 6-phosphate (R02740, EC 5.3.1.9). Catalysed by glucose-6-phosphate isomerase: pgi.
alpha-D-Glucose 6-phosphate <=> D-Fructose 6-phosphate (R13199, EC 5.3.1.9). Catalysed by glucose-6-phosphate isomerase: pgi.
D-Glucose 6-phosphate <=> D-Glucose. ATP + D-Glucose <=> ADP + D-Glucose 6-phosphate (R00299, EC 2.7.1.2). Catalysed by glucokinase: LVJ77_06750.
D-Glucose 6-phosphate <=> D-Fructose 6-phosphate (R00771, EC 5.3.1.9). Catalysed by glucose-6-phosphate isomerase: pgi.
1D-myo-Inositol 3-phosphate <=> myo-Inositol. 1D-myo-Inositol 3-phosphate + H2O <=> myo-Inositol + Orthophosphate (R01187, EC 3.1.3.25). Catalysed by myo-inositol-1(or 4)-monophosphatase: LVJ77_02105, LVJ77_05080.
L-Homoserine <=> O-Succinyl-L-homoserine. Succinyl-CoA + L-Homoserine <=> CoA + O-Succinyl-L-homoserine (R01777, EC 2.3.1.46). Catalysed by homoserine O-acetyltransferase/O-succinyltransferase: LVJ77_00470.
Succinate <=> Fumarate. Quinone + Succinate <=> Hydroquinone + Fumarate (R02164, EC 1.3.5.1). Catalysed by succinate dehydrogenase flavoprotein subunit: sdhA (LVJ77_02165); succinate dehydrogenase cytochrome b subunit: sdhC (LVJ77_02175); succinate dehydrogenase membrane anchor subunit: sdhD (LVJ77_02170).
L-Threonine <=> 2-Oxobutanoate. L-Threonine <=> 2-Oxobutanoate + Ammonia (R00996, EC 4.3.1.19). Catalysed by threonine dehydratase: ilvA.
Fe-coproporphyrin III <=> Coproporphyrin III. Fe-coproporphyrin III + 2 H+ <=> Coproporphyrin III + Fe2+ (R11329, EC 4.99.1.9). Catalysed by protoporphyrin/coproporphyrin ferrochelatase: hemH.
Aminofructose 6-phosphate <=> Iminoerythrose 4-phosphate. Aminofructose 6-phosphate + D-Ribose 5-phosphate <=> Iminoerythrose 4-phosphate + Sedoheptulose 7-phosphate (R06590, EC 2.2.1.1). Catalysed by transketolase: tkt.
AMP <=> ADP. ATP + AMP <=> 2 ADP (R00127, EC 2.7.4.3). Catalysed by adenylate kinase: adk (LVJ77_00400).
IMP <=> 1-(5'-Phosphoribosyl)-5-formamido-4-imidazolecarboxamide. IMP + H2O <=> 1-(5'-Phosphoribosyl)-5-formamido-4-imidazolecarboxamide (R01127, EC 3.5.4.10). Catalysed by phosphoribosylaminoimidazolecarboxamide formyltransferase / IMP cyclohydrolase: purH (LVJ77_11800).
IMP <=> Xanthosine 5'-phosphate. IMP + NAD+ + H2O <=> Xanthosine 5'-phosphate + NADH + H+ (R01130, EC 1.1.1.205). Catalysed by IMP dehydrogenase: guaB (LVJ77_07255).
Xanthosine 5'-phosphate <=> Xanthine. Xanthosine 5'-phosphate + Diphosphate <=> Xanthine + 5-Phospho-alpha-D-ribose 1-diphosphate (R02142, EC 2.4.2.8). Catalysed by hypoxanthine phosphoribosyltransferase: LVJ77_02195.
Xanthosine 5'-phosphate <=> Xanthosine. Xanthosine 5'-phosphate + H2O <=> Xanthosine + Orthophosphate (R02719, EC 3.1.3.5). Catalysed by 5'/3'-nucleotidase: surE (LVJ77_04360); 5'-nucleotidase / UDP-sugar diphosphatase: ushA (LVJ77_00825).
Xanthosine <=> Xanthine. Xanthosine + Orthophosphate <=> Xanthine + alpha-D-Ribose 1-phosphate (R02297, EC 2.4.2.1). Catalysed by purine-nucleoside phosphorylase: deoD (LVJ77_01905).
Ethanol <=> Acetaldehyde. Ethanol + NAD+ <=> Acetaldehyde + NADH + H+ (R00754, EC 1.1.1.1). Catalysed by alcohol dehydrogenase: LVJ77_06880; alcohol dehydrogenase: LVJ77_08345.
5-Phosphoribosylamine <=> 5-Phospho-alpha-D-ribose 1-diphosphate. 5-Phosphoribosylamine + Diphosphate + L-Glutamate <=> L-Glutamine + 5-Phospho-alpha-D-ribose 1-diphosphate + H2O (R01072, EC 2.4.2.14). Catalysed by amidophosphoribosyltransferase: purF (LVJ77_03105).
alpha-D-Glucose <=> beta-D-Glucose (R01602, EC 5.1.3.3). Catalysed by aldose 1-epimerase: LVJ77_10950.
beta-D-Glucose <=> beta-D-Glucose 6-phosphate. ATP + beta-D-Glucose <=> ADP + beta-D-Glucose 6-phosphate (R01600, EC 2.7.1.2). Catalysed by glucokinase: LVJ77_06750.
Apo-[acyl-carrier protein] <=> Acyl-carrier protein. CoA + Apo-[acyl-carrier protein] <=> Adenosine 3',5'-bisphosphate + Acyl-carrier protein (R01625, EC 2.7.8.7). Catalysed by holo-[acyl-carrier protein] synthase: acpS (LVJ77_03130).
alpha-D-Glucose <=> alpha-D-Glucose 6-phosphate. ATP + alpha-D-Glucose <=> ADP + alpha-D-Glucose 6-phosphate (R01786, EC 2.7.1.2). Catalysed by glucokinase: LVJ77_06750.
N-Acetylornithine <=> N-Acetyl-L-glutamate 5-semialdehyde. N-Acetylornithine + 2-Oxoglutarate <=> N-Acetyl-L-glutamate 5-semialdehyde + L-Glutamate (R02283, EC 2.6.1.11). Catalysed by acetylornithine/N-succinyldiaminopimelate aminotransferase: LVJ77_05290.
5'-Phosphoribosylglycinamide <=> 5'-Phosphoribosyl-N-formylglycinamide. 10-Formyltetrahydrofolate + 5'-Phosphoribosylglycinamide <=> Tetrahydrofolate + 5'-Phosphoribosyl-N-formylglycinamide (R04325, EC 2.1.2.2). Catalysed by phosphoribosylglycinamide formyltransferase 1: purN (LVJ77_03445).
5'-Phosphoribosyl-N-formylglycinamide <=> 2-(Formamido)-N1-(5'-phosphoribosyl)acetamidine. ATP + 5'-Phosphoribosyl-N-formylglycinamide + L-Glutamine + H2O <=> ADP + Orthophosphate + 2-(Formamido)-N1-(5'-phosphoribosyl)acetamidine + L-Glutamate (R04463, EC 6.3.5.3). Catalysed by phosphoribosylformylglycinamidine synthase: purL (LVJ77_04100).
2-(Formamido)-N1-(5'-phosphoribosyl)acetamidine <=> Aminoimidazole ribotide. ATP + 2-(Formamido)-N1-(5'-phosphoribosyl)acetamidine <=> ADP + Orthophosphate + Aminoimidazole ribotide (R04208, EC 6.3.3.1). Catalysed by phosphoribosylformylglycinamidine cyclo-ligase: purM (LVJ77_03240).
Aminoimidazole ribotide <=> 5-Carboxyamino-1-(5-phospho-D-ribosyl)imidazole. ATP + Aminoimidazole ribotide + HCO3- <=> ADP + Orthophosphate + 5-Carboxyamino-1-(5-phospho-D-ribosyl)imidazole (R07404, EC 6.3.4.18). Catalysed by 5-(carboxyamino)imidazole ribonucleotide synthase: LVJ77_04445.
5-Carboxyamino-1-(5-phospho-D-ribosyl)imidazole <=> 1-(5-Phospho-D-ribosyl)-5-amino-4-imidazolecarboxylate (R07405, EC 5.4.99.18). Catalysed by 5-(carboxyamino)imidazole ribonucleotide mutase: purE (LVJ77_02750).
1-(5-Phospho-D-ribosyl)-5-amino-4-imidazolecarboxylate <=> 1-(5'-Phosphoribosyl)-5-amino-4-(N-succinocarboxamide)-imidazole. ATP + 1-(5-Phospho-D-ribosyl)-5-amino-4-imidazolecarboxylate + L-Aspartate <=> ADP + Orthophosphate + 1-(5'-Phosphoribosyl)-5-amino-4-(N-succinocarboxamide)-imidazole (R04591, EC 6.3.2.6). Catalysed by phosphoribosylaminoimidazole-succinocarboxamide synthase: LVJ77_02110.
1-(5'-Phosphoribosyl)-5-amino-4-(N-succinocarboxamide)-imidazole <=> 1-(5'-Phosphoribosyl)-5-amino-4-imidazolecarboxamide. 1-(5'-Phosphoribosyl)-5-amino-4-(N-succinocarboxamide)-imidazole <=> Fumarate + 1-(5'-Phosphoribosyl)-5-amino-4-imidazolecarboxamide (R04559, EC 4.3.2.2). Catalysed by adenylosuccinate lyase: purB (LVJ77_03245), purB (LVJ77_11975).
1-(5'-Phosphoribosyl)-5-amino-4-imidazolecarboxamide <=> 1-(5'-Phosphoribosyl)-5-formamido-4-imidazolecarboxamide. 10-Formyltetrahydrofolate + 1-(5'-Phosphoribosyl)-5-amino-4-imidazolecarboxamide <=> Tetrahydrofolate + 1-(5'-Phosphoribosyl)-5-formamido-4-imidazolecarboxamide (R04560, EC 2.1.2.3). Catalysed by phosphoribosylaminoimidazolecarboxamide formyltransferase / IMP cyclohydrolase: purH.
2-Octaprenyl-6-methoxy-1,4-benzoquinone <=> 2-Octaprenyl-3-methyl-6-methoxy-1,4-benzoquinone. 2-Octaprenyl-6-methoxy-1,4-benzoquinone + S-Adenosyl-L-methionine <=> 2-Octaprenyl-3-methyl-6-methoxy-1,4-benzoquinone + S-Adenosyl-L-homocysteine (R04990). Catalysed by demethylmenaquinone methyltransferase / 2-methoxy-6-polyprenyl-1,4-benzoquinol methylase: ubiE.
2-Octaprenyl-3-methyl-5-hydroxy-6-methoxy-1,4-benzoquinone <=> Ubiquinone-8. 2-Octaprenyl-3-methyl-5-hydroxy-6-methoxy-1,4-benzoquinone + S-Adenosyl-L-methionine <=> Ubiquinone-8 + S-Adenosyl-L-homocysteine (R05614, EC 2.1.1.64). Catalysed by 2-polyprenyl-6-hydroxyphenyl methylase / 3-demethylubiquinone-9 3-methyltransferase: ubiG.
UDP-glucose <=> D-Glucose 1-phosphate. UTP + D-Glucose 1-phosphate <=> Diphosphate + UDP-glucose (R00289, EC 2.7.7.9). Catalysed by UTP--glucose-1-phosphate uridylyltransferase: galU (LVJ77_07680).
Enzyme N6-(dihydrolipoyl)lysine + NAD+ <=> Enzyme N6-(lipoyl)lysine + NADH + H+ (R07618, EC 1.8.1.4). Catalysed by dihydrolipoyl dehydrogenase: lpdA, LVJ77_06370.

Other genes on the map
plsX (LVJ77_09085): phosphate acyltransferase PlsX [K03621; EC 2.3.1.274]

The pathway described above: Biosynthesis of secondary metabolites - Conchiformibius kuhniae
KEGG pathway ckh01110

Modules complete in this genome
Valine/isoleucine biosynthesis, pyruvate => valine / 2-oxobutanoate => isoleucine (M00019)
Cysteine biosynthesis, serine => cysteine (M00021)
Tryptophan biosynthesis, chorismate => tryptophan (M00023)
Glyoxylate cycle (M00012)
Leucine biosynthesis, 2-oxoisovalerate => 2-oxoisocaproate (M00432)
dTDP-L-Rha biosynthesis, Glc-1P => dTDP-L-Rha (M00793)
